A KEGG organism pathway
Organism: Pseudoxanthomonas japonensis (Prokaryotes > Bacteria > other Gammaproteobacteria > Pseudoxanthomonas)
Derived from the reference map by orthology, which does not show that the pathway is active here.
Only part of this genome's gene assignments is listed here.

[Reaction sequence 1]
(1) Sulfate => Adenylyl sulfate. ATP + Sulfate <=> Diphosphate + Adenylyl sulfate (R00529, EC 2.7.7.4). Catalysed by bifunctional enzyme CysN/CysC: cysN (LAG73_02050); sulfate adenylyltransferase subunit 2: cysD (LAG73_02045).
(2) Adenylyl sulfate => 3'-Phosphoadenylyl sulfate. ATP + Adenylyl sulfate <=> ADP + 3'-Phosphoadenylyl sulfate (R00509, EC 2.7.1.25). Catalysed by bifunctional enzyme CysN/CysC: cysN.
(3) 3'-Phosphoadenylyl sulfate => Sulfite. Thioredoxin + 3'-Phosphoadenylyl sulfate <=> Thioredoxin disulfide + Sulfite + Adenosine 3',5'-bisphosphate (R02021, EC 1.8.4.8). Catalysed by phosphoadenosine phosphosulfate reductase: LAG73_02030.
(4) Sulfite => Hydrogen sulfide. Hydrogen sulfide + 3 NADP+ + 3 H2O <=> Sulfite + 3 NADPH + 3 H+ (R00858, EC 1.8.1.2). Catalysed by sulfite reductase (NADPH) flavoprotein alpha-component: LAG73_02040, LAG73_03020; sulfite reductase (NADPH) hemoprotein beta-component: cysI (LAG73_02035).

[Further reactions]
* Hydrogen sulfide => L-Cysteine. O-Acetyl-L-serine + Hydrogen sulfide <=> L-Cysteine + Acetate (R00897, EC 2.5.1.47). Catalysed by cysteine synthase: cysK (LAG73_01990), LAG73_04845.

Name of this pathway: Sulfur cycle - Pseudoxanthomonas japonensis
KEGG pathway pjp01320
Class: Pathway map

[Modules complete in this genome]
* Assimilatory sulfate reduction, sulfate => H2S (M00176)
